One subsystem of GCF_002221705.2 (pascalaldo/bigg_models_data), a genome-scale metabolic model of an organism or community that the file does not name: 25 reactions and 40 genes.
The model file names no subsystems; reactions are grouped by the subsystem or pathway that their identifiers have in BiGG, VMH, KEGG or MetaCyc, so a group may be only a fragment of its pathway.

reaction | equation | compartment | EC | gene rule | PMID
6-phospho-beta-glucosidase | H2O + Salicin 6-phosphate ⇌ 2-(Hydroxymethyl)phenol + D-Glucose 6-phosphate | cytosol | 3.2.1.86 | CLOINNGCF_002221705_16275 | -
Glucose-6-phosphate phosphatase | D-Glucose 6-phosphate + H2O → D-Glucose + Phosphate | cytosol | 3.1.3.58, 3.1.3.9 | CLOINNGCF_002221705_07320 or CLOINNGCF_002221705_10955 or CLOINNGCF_002221705_11560 or CLOINNGCF_002221705_13745 | -
Aldose 1-epimerase (glucose) | D-Glucose (glc__bD_c) ⇌ D-Glucose (glc__D_c) | cytosol | - | CLOINNGCF_002221705_20335 | -
GalMr_2 | Alpha D-glucose ⇌ D-Glucose | cytosol | - | CLOINNGCF_002221705_09635 | -
Hexokinase (D-glucose:ATP) | ATP + D-Glucose → ADP + D-Glucose 6-phosphate + H+ | cytosol | 2.7.1.1, 2.7.1.2 | CLOINNGCF_002221705_07385 or CLOINNGCF_002221705_10870 | -
Glucose-6-phosphate isomerase | D-Glucose 6-phosphate ⇌ D-Fructose 6-phosphate | cytosol | 5.3.1.9 | CLOINNGCF_002221705_08320 or CLOINNGCF_002221705_20140 | -
Glucose 6 phosphate isomerase | Beta D glucose 6 phosphate ⇌ D-Fructose 6-phosphate | cytosol | 5.3.1.9 | CLOINNGCF_002221705_08320 | -
Phosphofructokinase | ATP + D-Fructose 6-phosphate → ADP + D-Fructose 1,6-bisphosphate + H+ | cytosol | 2.7.1.11 | CLOINNGCF_002221705_07450 or CLOINNGCF_002221705_10615 | -
Fructose-bisphosphate aldolase | D-Fructose 1,6-bisphosphate ⇌ Dihydroxyacetone phosphate + Glyceraldehyde 3-phosphate | cytosol | 4.1.2.13 | CLOINNGCF_002221705_02495 or CLOINNGCF_002221705_12350 or CLOINNGCF_002221705_12755 or CLOINNGCF_002221705_14325 or CLOINNGCF_002221705_15600 or CLOINNGCF_002221705_15635 or CLOINNGCF_002221705_16410 or CLOINNGCF_002221705_16600 or CLOINNGCF_002221705_17020 | -
Triose-phosphate isomerase | Dihydroxyacetone phosphate ⇌ Glyceraldehyde 3-phosphate | cytosol | 5.3.1.1 | CLOINNGCF_002221705_12610 or CLOINNGCF_002221705_12615 | -
Glyceraldehyde-3-phosphate dehydrogenase | Glyceraldehyde 3-phosphate + NAD+ + Phosphate ⇌ 3-Phospho-D-glyceroyl phosphate + H+ + NADH | cytosol | 1.2.1.12, 1.2.1.59 | CLOINNGCF_002221705_18805 | -
Glyceraldehyde-3-phosphate dehydrogenase (NAD(P)+) (phosphorylating) | 3-Phospho-D-glyceroyl phosphate + H+ + NADPH → Glyceraldehyde 3-phosphate + NADP+ + Phosphate | cytosol | 1.2.1.13, 1.2.1.59 | CLOINNGCF_002221705_18805 | -
Phosphoglycerate kinase | 3-Phospho-D-glycerate + ATP ⇌ 3-Phospho-D-glyceroyl phosphate + ADP | cytosol | 2.7.2.3 | CLOINNGCF_002221705_12615 | -
Fructose-bisphosphatase | D-Fructose 1,6-bisphosphate + H2O → D-Fructose 6-phosphate + Phosphate | cytosol | 3.1.3.11 | CLOINNGCF_002221705_09610 | -
Glucose-6-phosphateisomerase,glycosome | Alpha-D-glucose 6 phosphate ⇌ D-Fructose 6-phosphate | cytosol | - | CLOINNGCF_002221705_08320 | -
Enolase | D-Glycerate 2-phosphate ⇌ H2O + Phosphoenolpyruvate | cytosol | 4.2.1.11 | CLOINNGCF_002221705_18865 | -
Pyruvate kinase | ADP + H+ + Phosphoenolpyruvate → ATP + Pyruvate | cytosol | 2.7.1.40 | CLOINNGCF_002221705_05255 or CLOINNGCF_002221705_07445 | -
L-lactate dehydrogenase | L-Lactate + NAD+ ⇌ H+ + NADH + Pyruvate | cytosol | 1.1.1.27 | CLOINNGCF_002221705_21675 | -
Pyruvate-ferredoxin oxidoreductase | CoA + 2 Oxidized ferredoxin + Pyruvate → Acetyl-CoA + CO2 + 2 Reduced ferredoxin + H+ | cytosol | 1.2.7.1, 1.2.7.11 | CLOINNGCF_002221705_09510 | -
Glucose-1-phosphatase | D-Glucose 1-phosphate + H2O → D-Glucose + Phosphate | cytosol | 3.1.3.10 | CLOINNGCF_002221705_00660 or CLOINNGCF_002221705_09610 or CLOINNGCF_002221705_11560 | -
Glucose-1-phosphate adenylyltransferase | ATP + D-Glucose 1-phosphate + H+ → ADPglucose + Diphosphate | cytosol | 2.7.7.27 | CLOINNGCF_002221705_08880 or CLOINNGCF_002221705_12875 or CLOINNGCF_002221705_12880 or (CLOINNGCF_002221705_12875 and CLOINNGCF_002221705_12880) | -
Glucokinase/hexokinase (glc-A) | ATP + Alpha D-glucose → ADP + Alpha-D-glucose 6 phosphate + H+ | cytosol | - | CLOINNGCF_002221705_10870 | -
Phosphoglycerate mutase | D-Glycerate 2-phosphate ⇌ 3-Phospho-D-glycerate | cytosol | 5.4.2.1, 5.4.2.11, 5.4.2.12 | CLOINNGCF_002221705_08145 or CLOINNGCF_002221705_10815 or CLOINNGCF_002221705_14020 or CLOINNGCF_002221705_16525 | -
1,4-alpha-glucan branching enzyme (glycogen -> bglycogen) | Glycogen C6H10O5 → Branching glycogen | cytosol | 2.4.1.18 | CLOINNGCF_002221705_18500 | -
Glycogen debranching enzyme (bglycogen -> glycogen) | Branching glycogen → Glycogen C6H10O5 | cytosol | 2.4.1.18 | - | -

Genes: CLOINNGCF_002221705_16275, CLOINNGCF_002221705_18865, CLOINNGCF_002221705_02495, CLOINNGCF_002221705_12350, CLOINNGCF_002221705_12755, CLOINNGCF_002221705_14325, CLOINNGCF_002221705_15600, CLOINNGCF_002221705_15635, CLOINNGCF_002221705_16410, CLOINNGCF_002221705_16600, CLOINNGCF_002221705_17020, CLOINNGCF_002221705_09610, CLOINNGCF_002221705_00660, CLOINNGCF_002221705_11560, CLOINNGCF_002221705_08320, CLOINNGCF_002221705_07320, CLOINNGCF_002221705_10955, CLOINNGCF_002221705_13745, CLOINNGCF_002221705_20335, CLOINNGCF_002221705_18805, CLOINNGCF_002221705_18500, CLOINNGCF_002221705_08880, CLOINNGCF_002221705_12875, CLOINNGCF_002221705_12880, CLOINNGCF_002221705_10870, CLOINNGCF_002221705_09635, CLOINNGCF_002221705_07385, CLOINNGCF_002221705_21675, CLOINNGCF_002221705_07450, CLOINNGCF_002221705_10615, CLOINNGCF_002221705_20140, CLOINNGCF_002221705_12615, CLOINNGCF_002221705_08145, CLOINNGCF_002221705_10815, CLOINNGCF_002221705_14020, CLOINNGCF_002221705_16525, CLOINNGCF_002221705_09510, CLOINNGCF_002221705_05255, CLOINNGCF_002221705_07445, CLOINNGCF_002221705_12610

Subsystem: Glycolysis / Gluconeogenesis